Path2Models BMID000000140287: Aminoacyl-tRNA biosynthesis
Organism: Saccharomonospora viridis (strain ATCC 15386 / DSM 43017 / JCM 3036 / NBRC 12207 / P101)
26 reactions and 56 genes.
The model assigns no subsystems; reactions are grouped by the KEGG pathway of their KEGG reaction, so a group may be only a fragment of its pathway. Arrows are two-way because the pipeline did not curate directions.

- H(+) + phosphate + L-selenocysteinyl-tRNA(Sec) ⇌ selenophosphate + L-seryl-tRNA(Sec) in the intracellular. selenophosphate:L-seryl-tRNASec selenium transferase (EC 2.9.1.1), encoded by Svir_16930 or MetaCyc_GHAV_1687_MONOMER. KEGG R08219.
- H(+) + ATP + L-serine + tRNA(Sec) ⇌ diphosphate(3-) + AMP + L-seryl-tRNA(Sec) in the intracellular. L-serine:tRNASec ligase (AMP-forming) (EC 6.1.1.11), encoded by Svir_01270 or MetaCyc_GHAV_127_MONOMER. KEGG R08218.
- ATP + L-glutamate + tRNA(Glu) ⇌ diphosphate(3-) + AMP + L-glutamyl-tRNA(Glu) in the intracellular. L-glutamate:tRNA(Glu) ligase (AMP-forming) (EC 6.1.1.17, 6.1.1.24), encoded by Svir_09010 or MetaCyc_GHAV_900_MONOMER. KEGG R05578.
- H2O + ATP + L-glutamine zwitterion + L-glutamyl-tRNA(Glu) ⇌ 2 H(+) + ADP + L-glutamate + Gln-tRNA(Gln) + phosphate in the intracellular. Glu-tRNA(Gln):L-glutamine amido-ligase(ADP-forming) (EC 6.3.5.7), encoded by Svir_08730 or Svir_08740 or Svir_08750 or Svir_21010 or Svir_30110 or MetaCyc_GHAV_345_MONOMER or MetaCyc_GHAV_874_MONOMER or MetaCyc_GHAV_1740_MONOMER or MetaCyc_GHAV_2085_MONOMER or MetaCyc_GHAV_2088_MONOMER or MetaCyc_GHAV_3890_MONOMER. KEGG R03905.
- H(+) + diphosphate(3-) + AMP + Gln-tRNA(Gln) ⇌ ATP + L-glutamine zwitterion + tRNA(Gln) in the intracellular. L-Glutamine:tRNA(Gln) ligase (AMP-forming) (EC 6.1.1.18), no gene assigned. KEGG R03652.
- H2O + ATP + L-glutamine zwitterion + L-aspartyl-tRNA(Asn) ⇌ 2 H(+) + ADP + L-glutamate + Asn-tRNA(Asn) + phosphate in the intracellular. Asp-tRNA(Asn):L-glutamine amido-ligase (ADP-forming) (EC 6.3.5.6), encoded by Svir_08730 or Svir_08740 or Svir_08750 or Svir_21010 or Svir_30110. KEGG R04212.
- H(+) + diphosphate(3-) + AMP + Asn-tRNA(Asn) ⇌ L-asparagine zwitterion + ATP + tRNA(Asn) in the intracellular. L-Asparagine:tRNA(Asn) ligase (AMP-forming) (EC 6.1.1.22), no gene assigned. KEGG R03648.
- H(+) + ATP + tRNA(Gln) + L-glutamate ⇌ diphosphate(3-) + AMP + L-glutamyl-tRNA(Glu) in the intracellular. L-Glutamate:tRNA(Gln) ligase (AMP-forming) (EC 6.1.1.24), encoded by MetaCyc_GHAV_900_MONOMER. KEGG R03651.
- H(+) + diphosphate(3-) + AMP + L-isoleucyl-tRNA(Ile) ⇌ L-isoleucine zwitterion + ATP + tRNA(Ile) in the intracellular. L-Isoleucine:tRNA(Ile) ligase (AMP-forming) (EC 6.1.1.5), encoded by Svir_27300 or MetaCyc_GHAV_2717_MONOMER. KEGG R03656.
- H(+) + diphosphate(3-) + AMP + L-histidyl-tRNA(His) ⇌ L-histidine zwitterion + ATP + tRNA(His) in the intracellular. L-Histidine:tRNA(His) ligase (AMP-forming) (EC 6.1.1.21), encoded by Svir_23400 or MetaCyc_GHAV_2327_MONOMER. KEGG R03655.
- H(+) + diphosphate(3-) + AMP + L-phenylalanyl-tRNA(Phe) ⇌ ATP + tRNA(Phe) + L-phenylalanine in the intracellular. L-Phenylalanine:tRNA(Ala) ligase (AMP-forming) (EC 6.1.1.20), encoded by Svir_25640 or Svir_25650 or MetaCyc_GHAV_2551_MONOMER or MetaCyc_GHAV_2552_MONOMER. KEGG R03660.
- 2 H(+) + diphosphate(3-) + AMP + Arg-tRNA(Arg) ⇌ ATP + L-argininium(1+) + tRNA(Arg) in the intracellular. L-Arginine:tRNA(Arg) ligase (AMP-forming) (EC 6.1.1.19), encoded by Svir_29980 or MetaCyc_GHAV_2985_MONOMER. KEGG R03646.
- H(+) + ATP + L-cysteine zwitterion + tRNA(Cys) ⇌ diphosphate(3-) + AMP + L-cysteinyl-tRNA(Cys) in the intracellular. L-Cysteine:tRNA(Cys) ligase (AMP-forming) (EC 6.1.1.16), encoded by Svir_22970 or Svir_35130 or MetaCyc_GHAV_2211_MONOMER or MetaCyc_GHAV_2284_MONOMER or MetaCyc_GHAV_3498_MONOMER. KEGG R03650.
- H(+) + diphosphate(3-) + AMP + glycyl-tRNA(Gly) ⇌ glycine + ATP + tRNA(Gly) in the intracellular. glycine:tRNA(Gly) ligase (AMP-forming) (EC 6.1.1.14), encoded by Svir_13710 or MetaCyc_GHAV_1369_MONOMER. KEGG R03654.
- ATP + L-aspartate(1-) + tRNA(Asp) ⇌ diphosphate(3-) + AMP + L-aspartyl-tRNA(Asn) in the intracellular. L-Aspartate:tRNA(Asp) ligase (AMP-forming) (EC 6.1.1.12, 6.1.1.23), encoded by Svir_15220 or MetaCyc_GHAV_1517_MONOMER. KEGG R05577.
- H(+) + diphosphate(3-) + AMP + L-seryl-tRNA(Ser) ⇌ ATP + L-serine + tRNA(Ser) in the intracellular. L-Serine:tRNA(Ser) ligase (AMP-forming) (EC 6.1.1.11), encoded by Svir_01270 or MetaCyc_GHAV_127_MONOMER. KEGG R03662.
- H(+) + diphosphate(3-) + AMP + Met-tRNA(Met) ⇌ ATP + L-methionine zwitterion + tRNA(Met) in the intracellular. L-Methionine:tRNAMet ligase (AMP-forming) (EC 6.1.1.10), encoded by Svir_32490 or MetaCyc_GHAV_3236_MONOMER. KEGG R03659.
- H(+) + diphosphate(3-) + AMP + L-valyl-tRNA(Val) ⇌ L-valine zwitterion + ATP + tRNA(Val) in the intracellular. L-Valine:tRNAVal ligase (AMP-forming) (EC 6.1.1.9), encoded by Svir_12260 or MetaCyc_GHAV_1225_MONOMER. KEGG R03665.
- H(+) + diphosphate(3-) + AMP + Ala-tRNA(Ala) ⇌ ATP + L-alanine zwitterion + tRNA(Ala) in the intracellular. L-Alanine:tRNA(Ala) ligase (AMP-forming) (EC 6.1.1.7), encoded by Svir_15270 or MetaCyc_GHAV_1522_MONOMER. KEGG R03038.
- H(+) + ATP + L-lysinium(1+) + MNXM95609 ⇌ diphosphate(3-) + AMP + L-lysyl-tRNA(Lys) in the intracellular. L-Lysine:tRNALys ligase (AMP-forming) (EC 6.1.1.6), encoded by Svir_16450 or MetaCyc_GHAV_1639_MONOMER. KEGG R03658.
- H(+) + diphosphate(3-) + AMP + Leu-tRNA(Leu) ⇌ L-leucine zwitterion + ATP + tRNA(Leu) in the intracellular. L-Leucine:tRNA(Leu) ligase (AMP-forming) (EC 6.1.1.4), encoded by Svir_39550 or MetaCyc_GHAV_3939_MONOMER. KEGG R03657.
- H(+) + diphosphate(3-) + AMP + L-threonyl-tRNA(Thr) ⇌ L-threonine zwitterion + ATP + tRNA(Thr) in the intracellular. L-Threonine:tRNA(Thr) ligase (AMP-forming) (EC 6.1.1.3), encoded by Svir_14910 or MetaCyc_GHAV_1486_MONOMER. KEGG R03663.
- H(+) + diphosphate(3-) + AMP + L-tryptophyl-tRNA(Trp) ⇌ ATP + tRNA(Trp) + L-tryptophan zwitterion in the intracellular. L-Tryptophan -tRNA(Trp) ligase (AMP-forming) (EC 6.1.1.2), encoded by Svir_32570 or MetaCyc_GHAV_3244_MONOMER. KEGG R03664.
- H(+) + diphosphate(3-) + AMP + L-tyrosyl-tRNA(Tyr) ⇌ ATP + L-tyrosine zwitterion + tRNA(Tyr) in the intracellular. L-Tyrosine:tRNA(Tyr) ligase (AMP-forming) (EC 6.1.1.1), encoded by Svir_25540 or MetaCyc_GHAV_2541_MONOMER. KEGG R02918.
- H(+) + diphosphate(3-) + AMP + L-prolyl-tRNA(Pro) ⇌ L-proline + ATP + tRNA(Pro) in the intracellular. L-proline:tRNA(Pro) ligase (AMP-forming) (EC 6.1.1.15), encoded by Svir_10160 or MetaCyc_GHAV_1015_MONOMER. KEGG R03661.
- (6S)-5,6,7,8-tetrahydrofolate + N-formylmethionyl-tRNA(fMet) ⇌ 10-formyltetrahydrofolate(2-) + Met-tRNA(Met) in the intracellular. 10-Formyltetrahydrofolate:L-methionyl-tRNA N-formyltransferase (EC 2.1.2.9), encoded by Svir_02540 or Svir_15680. KEGG R03940.

Genes: Svir_16930, MetaCyc_GHAV_1687_MONOMER, Svir_02540, Svir_15680, Svir_09010, MetaCyc_GHAV_900_MONOMER, Svir_27300, MetaCyc_GHAV_2717_MONOMER, Svir_23400, MetaCyc_GHAV_2327_MONOMER, Svir_25640, Svir_25650, MetaCyc_GHAV_2551_MONOMER, MetaCyc_GHAV_2552_MONOMER, Svir_29980, MetaCyc_GHAV_2985_MONOMER, Svir_22970, Svir_35130, MetaCyc_GHAV_2211_MONOMER, MetaCyc_GHAV_2284_MONOMER, MetaCyc_GHAV_3498_MONOMER, Svir_13710, MetaCyc_GHAV_1369_MONOMER, Svir_15220, MetaCyc_GHAV_1517_MONOMER, Svir_01270, MetaCyc_GHAV_127_MONOMER, Svir_32490, MetaCyc_GHAV_3236_MONOMER, Svir_12260, MetaCyc_GHAV_1225_MONOMER, Svir_15270, MetaCyc_GHAV_1522_MONOMER, Svir_16450, MetaCyc_GHAV_1639_MONOMER, Svir_39550, MetaCyc_GHAV_3939_MONOMER, Svir_14910, MetaCyc_GHAV_1486_MONOMER, Svir_32570, MetaCyc_GHAV_3244_MONOMER, Svir_25540, MetaCyc_GHAV_2541_MONOMER, Svir_10160, MetaCyc_GHAV_1015_MONOMER, Svir_08730, Svir_08740, Svir_08750, Svir_21010, Svir_30110, MetaCyc_GHAV_345_MONOMER, MetaCyc_GHAV_874_MONOMER, MetaCyc_GHAV_1740_MONOMER, MetaCyc_GHAV_2085_MONOMER, MetaCyc_GHAV_2088_MONOMER, MetaCyc_GHAV_3890_MONOMER